Glycolysis / Gluconeogenesis in Escherichia coli (genome 562.45680)
Subsystem of BiGGr 562_45680, a genome-scale metabolic model of Escherichia coli (genome 562.45680). It holds 18 reactions and 32 genes.
The model file names no subsystems; reactions are grouped by the subsystem or pathway that their identifiers have in BiGG, VMH, KEGG or MetaCyc, so a group may be only a fragment of its pathway.

- D-glucopyranose 1-phosphate(2-) + H2O → D-glucopyranose + phosphate in the cytosol. Glucose-1-phosphatase (EC 3.1.3.10), encoded by GJBCPOIP_02878 or GJBCPOIP_01243 or GJBCPOIP_01431.
- ATP(4-) + D-glucopyranose → ADP(3-) + D-glucopyranose 6-phosphate(2-) + hydron in the cytosol. hexokinase (D-glucose:ATP) (EC 2.7.1.1, 2.7.1.2), encoded by GJBCPOIP_02789. Rhea 17825.
- ADP(3-) + hydron + phosphonatoenolpyruvate → ATP(4-) + pyruvate in the cytosol. pyruvate kinase (EC 2.7.1.40), encoded by GJBCPOIP_03366 or GJBCPOIP_03542. Rhea 18157.
- ATP(4-) + D-glucopyranose 1-phosphate(2-) + hydron → ADP alpha-D-glucoside(2-) + diphosphate(3-) in the cytosol. glucose-1-phosphate adenylyltransferase (EC 2.7.7.27), encoded by GJBCPOIP_01714.
- ATP(4-) + H2O + pyruvate → adenosine 5'-monophosphate(2-) + 2 hydron + phosphonatoenolpyruvate + phosphate in the cytosol. phosphoenolpyruvate synthase (EC 2.7.9.2), encoded by GJBCPOIP_03515. Rhea 11364.
- glyceraldehyde 3-phosphate(2-) + NAD(1-) + phosphate ⇌ 3-phosphonato-D-glyceroyl phosphate(4-) + hydron + NADH(2-) in the cytosol. glyceraldehyde-3-phosphate dehydrogenase (EC 1.2.1.12, 1.2.1.59), encoded by GJBCPOIP_03447 or GJBCPOIP_03828.
- 3-phosphonato-D-glycerate(3-) + ATP(4-) ⇌ 3-phosphonato-D-glyceroyl phosphate(4-) + ADP(3-) in the cytosol. phosphoglycerate kinase (EC 2.7.2.3), encoded by GJBCPOIP_02216. Rhea 14801.
- 2-phosphonato-D-glycerate(3-) ⇌ H2O + phosphonatoenolpyruvate in the cytosol. enolase (EC 4.2.1.11), encoded by GJBCPOIP_02380. Rhea 10164.
- ATP(4-) + beta-D-fructofuranose 6-phosphate(2-) → ADP(3-) + beta-D-fructofuranose 1,6-bisphosphate(4-) + hydron in the cytosol. phosphofructokinase (EC 2.7.1.11), encoded by GJBCPOIP_01207 or GJBCPOIP_03495. Rhea 16109.
- beta-D-fructofuranose 1,6-bisphosphate(4-) + H2O → beta-D-fructofuranose 6-phosphate(2-) + phosphate in the cytosol. fructose-bisphosphatase (EC 3.1.3.11), encoded by GJBCPOIP_00852 or GJBCPOIP_01198 or GJBCPOIP_02207 or GJBCPOIP_01431. Rhea 11064.
- D-glucopyranose 6-phosphate(2-) ⇌ beta-D-fructofuranose 6-phosphate(2-) in the cytosol. glucose-6-phosphate isomerase (EC 5.3.1.9), encoded by GJBCPOIP_01093.
- beta-D-fructofuranose 6-phosphate(2-) ⇌ dihydroxyacetone + glyceraldehyde 3-phosphate(2-) in the cytosol. fructose 6-phosphate aldolase (EC 4.1.2), encoded by GJBCPOIP_04463 or GJBCPOIP_01177.
- beta-D-fructofuranose 1,6-bisphosphate(4-) ⇌ glycerone phosphate(2-) + glyceraldehyde 3-phosphate(2-) in the cytosol. fructose-bisphosphate aldolase (EC 4.1.2.13), encoded by GJBCPOIP_02217 or GJBCPOIP_03068.
- glycerone phosphate(2-) ⇌ glyceraldehyde 3-phosphate(2-) in the cytosol. triose-phosphate isomerase (EC 5.3.1.1), encoded by GJBCPOIP_01204.
- coenzyme A(4-) + NAD(1-) + pyruvate → acetyl-CoA(4-) + CO2 + NADH(2-) in the cytosol. pyruvate dehydrogenase (EC 1.2.1, 1.2.1.51, 1.2.4.1), encoded by GJBCPOIP_00604 and GJBCPOIP_00603 and GJBCPOIP_00605. Rhea 28042.
- D-glucopyranose 6-phosphate(2-) + H2O → D-glucopyranose + phosphate in the cytosol. glucose-6-phosphate phosphatase (EC 3.1.3.58, 3.1.3.9), encoded by GJBCPOIP_04466 or GJBCPOIP_01300 or GJBCPOIP_02878. Rhea 16689.
- D-glucopyranose 1-phosphate(2-) + H2O → D-glucopyranose + phosphate in the periplasm. Glucose-1-phosphatase (EC 3.1.3.10), encoded by GJBCPOIP_04242 or GJBCPOIP_00250.
- 2-phosphonato-D-glycerate(3-) ⇌ 3-phosphonato-D-glycerate(3-) in the cytosol. phosphoglycerate mutase (EC 5.4.2.1, 5.4.2.11, 5.4.2.12), encoded by GJBCPOIP_04533 or GJBCPOIP_01515. Rhea 15901.

Genes: GJBCPOIP_00852, GJBCPOIP_01198, GJBCPOIP_02207, GJBCPOIP_01431, GJBCPOIP_01714, GJBCPOIP_03366, GJBCPOIP_03542, GJBCPOIP_02878, GJBCPOIP_01243, GJBCPOIP_02380, GJBCPOIP_02217, GJBCPOIP_03068, GJBCPOIP_03515, GJBCPOIP_01093, GJBCPOIP_02216, GJBCPOIP_04463, GJBCPOIP_01177, GJBCPOIP_03447, GJBCPOIP_03828, GJBCPOIP_02789, GJBCPOIP_00604, GJBCPOIP_00603, GJBCPOIP_00605, GJBCPOIP_04466, GJBCPOIP_01300, GJBCPOIP_04242, GJBCPOIP_00250, GJBCPOIP_01207, GJBCPOIP_03495, GJBCPOIP_04533, GJBCPOIP_01515, GJBCPOIP_01204